One subsystem of SRR9206348.asm1 (Gibbons-Lab/2021_microbiome_course_data), a genome-scale metabolic model of an organism or community that the file does not name: 14 reactions and 15 genes.
The model file names no subsystems; reactions are grouped by the subsystem or pathway that their identifiers have in BiGG, VMH, KEGG or MetaCyc, so a group may be only a fragment of its pathway.

reaction | equation | compartment | EC | gene rule | PMID
4-hydroxy-L-threonine aldolase | 4-Hydroxy-L-threonine ⇌ Glycolaldehyde + Glycine | cytosol | - | - | -
Glycine hydroxymethyltransferase, reversible | L-Serine + 5,6,7,8-Tetrahydrofolate ⇌ Glycine + H2O + 5,10-Methylenetetrahydrofolate | cytosol | 2.1.2.1 | k141_21_58 | -
Glycine C-acetyltransferase | Acetyl-CoA + Glycine ⇌ L-2-Amino-3-oxobutanoate + CoA | cytosol | 2.3.1.29, 2.3.1.37 | k141_3_69 | -
(S)-alpha-hydroxyglutarate dehydrogenase | (S)-2-Hydroxyglutarate + NAD+ ⇌ 2-Oxoglutarate + H+ + NADH | cytosol | 1.1.1.272, 1.1.1.399 | k141_43_149 | -
D-serine dehydrogenase | NADP+ + D-Serine ⇌ 2-Aminomalonate semialdehyde + H+ + NADPH | cytosol | - | k141_3_402 | -
L-serine dehydrogenase | NADP+ + L-Serine ⇌ 2-Aminomalonate semialdehyde + H+ + NADPH | cytosol | 1.1.1.276 | k141_3_402 | -
Homoserine dehydrogenase  NADH   irreversible | L-Aspartate 4-semialdehyde + H+ + NADH → L-Homoserine + NAD+ | cytosol | 1.1.1.3 | k141_53_128 | -
Phosphoglycerate dehydrogenase | 3-Phospho-D-glycerate + NAD+ → 3-Phosphohydroxypyruvate + H+ + NADH | cytosol | 1.1.1.95 | k141_43_149 or k141_48_55 or k141_53_117 or k141_53_159 | -
Phosphoserine transaminase | 3-Phosphohydroxypyruvate + L-Glutamate → 2-Oxoglutarate + O-Phospho-L-serine | cytosol | 2.6.1.52 | k141_53_160 | -
Phosphoserine phosphatase (L-serine) | H2O + O-Phospho-L-serine → Phosphate + L-Serine | cytosol | 3.1.3.3 | k141_53_218 | -
L-serine deaminase | L-Serine → Ammonium + Pyruvate | cytosol | 4.3.1.15, 4.3.1.17, 4.3.1.19 | k141_41_180 or k141_43_126 | -
Phospho-L-serine phosphatase (periplasmic) | H2O + O-Phospho-L-serine → Phosphate + L-Serine | periplasm | 3.1.3.3 | k141_71_44 | -
D-serine deaminase | D-Serine → Ammonium + Pyruvate | cytosol | 4.3.1.18 | k141_43_126 | -
L-threonine dehydrogenase | NAD+ + L-Threonine → L-2-Amino-3-oxobutanoate + H+ + NADH | cytosol | 1.1.1.103 | k141_3_212 or k141_41_370 | -

Genes: k141_43_149, k141_3_402, k141_21_58, k141_3_69, k141_53_128, k141_48_55, k141_53_117, k141_53_159, k141_53_160, k141_53_218, k141_71_44, k141_43_126, k141_41_180, k141_3_212, k141_41_370

Subsystem: Glycine and Serine Metabolism